8-amino-7-oxononanoate biosynthesis I in Brevundimonas naejangsanensis
Subsystem of Brevundimonas-naejangsanensis (paromita98/RECONSTRUCTION-OF-GENOME-SCALE-METABOLIC-MODEL), a genome-scale metabolic model of Brevundimonas naejangsanensis. It holds 58 reactions and 10 genes.

- H+ + L-Alanine + Pimeloyl-CoA -> CO2 + CoA + 8-Amino-7-oxononanoate in the cytosol. 6-Carboxyhexanoyl-CoA:L-alanine C-carboxyhexanoyltransferase (decarboxylating) (EC 2.3.1.47), encoded by NZ_CP032707_1_136139_135027.
- H+ + NADH + (2E)-Dodecenoyl-[acp] -> NAD + Dodecanoyl-ACP in the cytosol. Dodecanoyl-[acyl-carrier protein]:malonyl-CoA C-acyltransferase(decarboxylating, oxoacyl- and enoyl-reducing) (EC 2.3.1.86), encoded by NZ_CP032707_1_1225646_1224900 or NZ_CP032707_1_187914_189416 or NZ_CP032707_1_2546047_2547633.
- H+ + Dodecanoyl-ACP + Malonyl-acyl-carrierprotein- -> CO2 + 3-oxotetradecanoyl-acp + ACP in the cytosol. dodecanoyl-[acyl-carrier-protein]:malonyl-[acyl-carrier-protein] C-acyltransferase (decarboxylating) (EC 2.3.1.179, 2.3.1.41), encoded by NZ_CP032707_1_187914_189416 or NZ_CP032707_1_2507340_2506090 or NZ_CP032707_1_2546047_2547633 or NZ_CP032707_1_2792809_2791844 or NZ_CP032707_1_32510_31239 or NZ_CP032707_1_981574_982797.
- NADP + HMA <-> H+ + NADPH + 3-oxotetradecanoyl-acp in the cytosol. (3R)-3-Hydroxytetradecanoyl-[acyl-carrier-protein]:NADP+ oxidoreductase (EC 2.3.1.86), encoded by NZ_CP032707_1_187914_189416 or NZ_CP032707_1_2546047_2547633 or NZ_CP032707_1_33795_33058.
- (R)-3-Hydroxybutanoyl-[acyl-carrier protein] -> H2O + But-2-enoyl-[acyl-carrier protein] in the cytosol. (3R)-3-Hydroxybutanoyl-[acyl-carrier-protein] hydro-lyase (EC 4.2.1.59, 4.2.1.58, 4.2.1.60, 4.2.1.61), encoded by NZ_CP032707_1_980989_981471.
- H+ + NADH + But-2-enoyl-[acyl-carrier protein] -> NAD + Butyryl-ACP in the cytosol. Butyryl-[acyl-carrier protein]:malonyl-CoA C-acyltransferase(decarboxylating, oxoacyl- and enoyl-reducing) (EC 2.3.1.86), encoded by NZ_CP032707_1_1225646_1224900 or NZ_CP032707_1_187914_189416 or NZ_CP032707_1_2546047_2547633.
- H+ + Butyryl-ACP + Malonyl-acyl-carrierprotein- -> CO2 + 3-Oxohexanoyl-[acp] + ACP in the cytosol. butyryl-[acyl-carrier protein]:malonyl-[acyl-carrier-protein] C-acyltransferase (decarboxylating) (EC 2.3.1.179, 2.3.1.41), encoded by NZ_CP032707_1_187914_189416 or NZ_CP032707_1_2507340_2506090 or NZ_CP032707_1_2546047_2547633 or NZ_CP032707_1_2792809_2791844 or NZ_CP032707_1_32510_31239 or NZ_CP032707_1_981574_982797.
- NADP + D-3-Hydroxyhexanoyl-[acp] <-> H+ + NADPH + 3-Oxohexanoyl-[acp] in the cytosol. (3R)-3-Hydroxyhexanoyl-[acyl-carrier-protein]:NADP+ oxidoreductase (EC 2.3.1.86), encoded by NZ_CP032707_1_187914_189416 or NZ_CP032707_1_2546047_2547633 or NZ_CP032707_1_33795_33058.
- (R)-3-Hydroxyacyl-[acyl-carrier protein] <-> H2O + But-2-enoyl-[acyl-carrier protein] in the cytosol. 3-hydroxyacyl-[acyl-carrier-protein] dehydratase (n-C4:0) (EC 4.2.1.59, 4.2.1.58, 4.2.1.60, 4.2.1.61), encoded by NZ_CP032707_1_980989_981471.
- D-3-Hydroxyhexanoyl-[acp] <-> H2O + (2E)-Hexenoyl-[acp] in the cytosol. (3R)-3-Hydroxybutanoyl-[acyl-carrier-protein] hydro-lyase (EC 2.3.1.86), encoded by NZ_CP032707_1_187914_189416 or NZ_CP032707_1_2546047_2547633 or NZ_CP032707_1_980989_981471.
- H+ + NADH + (2E)-Hexenoyl-[acp] -> NAD + Hexanoyl-ACP in the cytosol. Hexanoyl-[acyl-carrier protein]:malonyl-CoA C-acyltransferase(decarboxylating, oxoacyl- and enoyl-reducing) (EC 2.3.1.86), encoded by NZ_CP032707_1_1225646_1224900 or NZ_CP032707_1_187914_189416 or NZ_CP032707_1_2546047_2547633.
- H+ + Hexanoyl-ACP + Malonyl-acyl-carrierprotein- -> CO2 + 3-oxooctanoyl-acp + ACP in the cytosol. hexanoyl-[acyl-carrier protein]:malonyl-[acyl-carrier-protein] C-acyltransferase (decarboxylating) (EC 2.3.1.179, 2.3.1.41), encoded by NZ_CP032707_1_187914_189416 or NZ_CP032707_1_2507340_2506090 or NZ_CP032707_1_2546047_2547633 or NZ_CP032707_1_2792809_2791844 or NZ_CP032707_1_32510_31239 or NZ_CP032707_1_981574_982797.
- NADP + (R)-3-Hydroxyoctanoyl-[acyl-carrier protein] <-> H+ + NADPH + 3-oxooctanoyl-acp in the cytosol. (3R)-3-Hydroxyoctanoyl-[acyl-carrier-protein]:NADP+ oxidoreductase (EC 2.3.1.86), encoded by NZ_CP032707_1_187914_189416 or NZ_CP032707_1_2546047_2547633 or NZ_CP032707_1_33795_33058.
- R-3-hydroxypalmitoyl-acyl-carrierprotein- <-> H2O + (2E)-Hexadecenoyl-[acp] in the cytosol. (3R)-3-Hydroxypalmitoyl-[acyl-carrier-protein] hydro-lyase (EC 2.3.1.86), encoded by NZ_CP032707_1_187914_189416 or NZ_CP032707_1_2546047_2547633 or NZ_CP032707_1_980989_981471.
- H+ + NADH + (2E)-Hexadecenoyl-[acp] -> NAD + hexadecanoyl-acp in the cytosol. Hexadecanoyl-[acyl-carrier protein]:malonyl-CoA C-acyltransferase(decarboxylating, oxoacyl- and enoyl-reducing) (EC 2.3.1.86), encoded by NZ_CP032707_1_1225646_1224900 or NZ_CP032707_1_187914_189416 or NZ_CP032707_1_2546047_2547633.
- H+ + NADH + (2E)-Hexadecenoyl-[acp] -> NAD + Palmitoyl-ACP in the cytosol. trans hexadecenoyl-[acp] reductase (EC 1.3.1.9), encoded by NZ_CP032707_1_1225646_1224900.
- H+ + Malonyl-acyl-carrierprotein- + Palmitoyl-ACP -> CO2 + ACP + 3-Oxooctadecanoyl-[acyl-carrier protein] in the cytosol. 3-oxoacyl-[acyl-carrier-protein] synthase (n-C18:0) (EC 2.3.1.179, 2.3.1.41), encoded by NZ_CP032707_1_2507340_2506090 or NZ_CP032707_1_32510_31239 or NZ_CP032707_1_981574_982797.
- H+ + NADPH + 3-Oxooctadecanoyl-[acyl-carrier protein] <-> NADP + R-3-Hydroxyoctadecanoyl-acyl-carrierprotein- in the cytosol. 3-oxoacyl-[acyl-carrier-protein] reductase (n-C18:0) (EC 1.1.1.100), encoded by NZ_CP032707_1_33795_33058.
- R-3-Hydroxyoctadecanoyl-acyl-carrierprotein- -> H2O + trans-octadec-2-enoyl-[acyl-carrier protein] in the cytosol. 3-hydroxyacyl-[acyl-carrier-protein] dehydratase (n-C18:0) (EC 4.2.1.59, 4.2.1.58, 4.2.1.60, 4.2.1.61), encoded by NZ_CP032707_1_980989_981471.
- (R)-3-Hydroxyoctanoyl-[acyl-carrier protein] -> H2O + (2E)-Octenoyl-[acp] in the cytosol. (3R)-3-Hydroxybutanoyl-[acyl-carrier-protein] hydro-lyase (EC 2.3.1.86), encoded by NZ_CP032707_1_187914_189416 or NZ_CP032707_1_2546047_2547633 or NZ_CP032707_1_980989_981471.
- H+ + NADH + (2E)-Octenoyl-[acp] -> NAD + Octanoyl-ACP in the cytosol. Octanoyl-[acyl-carrier protein]:malonyl-CoA C-acyltransferase(decarboxylating, oxoacyl- and enoyl-reducing) (EC 2.3.1.86), encoded by NZ_CP032707_1_1225646_1224900 or NZ_CP032707_1_187914_189416 or NZ_CP032707_1_2546047_2547633.
- H+ + Octanoyl-ACP + Malonyl-acyl-carrierprotein- -> CO2 + 3-oxodecanoyl-acp + ACP in the cytosol. Octanoyl-[acyl-carrier protein]:malonyl-[acyl-carrier-protein] C-acyltransferase (decarboxylating) (EC 2.3.1.179, 2.3.1.41), encoded by NZ_CP032707_1_187914_189416 or NZ_CP032707_1_2507340_2506090 or NZ_CP032707_1_2546047_2547633 or NZ_CP032707_1_2792809_2791844 or NZ_CP032707_1_32510_31239 or NZ_CP032707_1_981574_982797.
- H+ + NADPH + 3-oxodecanoyl-acp -> NADP + (R)-3-Hydroxydecanoyl-[acyl-carrier protein] in the cytosol. (3R)-3-Hydroxydecanoyl-[acyl-carrier-protein]:NADP+ oxidoreductase (EC 2.3.1.86), encoded by NZ_CP032707_1_187914_189416 or NZ_CP032707_1_2546047_2547633 or NZ_CP032707_1_33795_33058.
- (R)-3-Hydroxydecanoyl-[acyl-carrier protein] <-> H2O + (2E)-Decenoyl-[acp] in the cytosol. (3R)-3-Hydroxybutanoyl-[acyl-carrier-protein] hydro-lyase (EC 2.3.1.86), encoded by NZ_CP032707_1_187914_189416 or NZ_CP032707_1_2546047_2547633 or NZ_CP032707_1_980989_981471.
- H+ + NADH + (2E)-Decenoyl-[acp] -> NAD + Decanoyl-ACP in the cytosol. Decanoyl-[acyl-carrier protein]:malonyl-CoA C-acyltransferase(decarboxylating, oxoacyl- and enoyl-reducing) (EC 2.3.1.86), encoded by NZ_CP032707_1_1225646_1224900 or NZ_CP032707_1_187914_189416 or NZ_CP032707_1_2546047_2547633.
- H+ + Decanoyl-ACP + Malonyl-acyl-carrierprotein- -> CO2 + 3-oxododecanoyl-acp + ACP in the cytosol. Decanoyl-[acyl-carrier protein]:malonyl-[acyl-carrier-protein] C-acyltransferase (decarboxylating) (EC 2.3.1.179, 2.3.1.41), encoded by NZ_CP032707_1_187914_189416 or NZ_CP032707_1_2507340_2506090 or NZ_CP032707_1_2546047_2547633 or NZ_CP032707_1_2792809_2791844 or NZ_CP032707_1_32510_31239 or NZ_CP032707_1_981574_982797.
- NADP + D-3-Hydroxydodecanoyl-[acp] <-> H+ + NADPH + 3-oxododecanoyl-acp in the cytosol. (3R)-3-Hydroxydodecanoyl-[acyl-carrier-protein]:NADP+ oxidoreductase (EC 2.3.1.86), encoded by NZ_CP032707_1_187914_189416 or NZ_CP032707_1_2546047_2547633 or NZ_CP032707_1_33795_33058.
- HMA <-> H2O + (2E)-Tetradecenoyl-[acp] in the cytosol. (3R)-3-Hydroxypalmitoyl-[acyl-carrier-protein] hydro-lyase (EC 2.3.1.86), encoded by NZ_CP032707_1_187914_189416 or NZ_CP032707_1_2546047_2547633 or NZ_CP032707_1_980989_981471.
- H+ + NADH + (2E)-Tetradecenoyl-[acp] -> NAD + Myristoyl-ACP in the cytosol. Tetradecanoyl-[acyl-carrier protein]:malonyl-CoA C-acyltransferase(decarboxylating, oxoacyl- and enoyl-reducing) (EC 2.3.1.86), encoded by NZ_CP032707_1_1225646_1224900 or NZ_CP032707_1_187914_189416 or NZ_CP032707_1_2546047_2547633.
- H+ + Myristoyl-ACP + Malonyl-acyl-carrierprotein- -> CO2 + 3-oxohexadecanoyl-acp + ACP in the cytosol. Tetradecanoyl-[acyl-carrier protein]:malonyl-[acyl-carrier-protein] C-acyltransferase (decarboxylating) (EC 2.3.1.179, 2.3.1.41), encoded by NZ_CP032707_1_187914_189416 or NZ_CP032707_1_2507340_2506090 or NZ_CP032707_1_2546047_2547633 or NZ_CP032707_1_2792809_2791844 or NZ_CP032707_1_32510_31239 or NZ_CP032707_1_981574_982797.
- NADP + R-3-hydroxypalmitoyl-acyl-carrierprotein- <-> H+ + NADPH + 3-oxohexadecanoyl-acp in the cytosol. (3R)-3-Hydroxypalmitoyl-[acyl-carrier-protein]:NADP+ oxidoreductase (EC 2.3.1.86), encoded by NZ_CP032707_1_187914_189416 or NZ_CP032707_1_2546047_2547633 or NZ_CP032707_1_33795_33058.
- NADP + (R)-3-Hydroxybutanoyl-[acyl-carrier protein] <-> H+ + NADPH + Acetoacetyl-ACP in the cytosol. (3R)-3-Hydroxybutanoyl-[acyl-carrier protein]:NADP+ oxidoreductase (EC 2.3.1.86), encoded by NZ_CP032707_1_187914_189416 or NZ_CP032707_1_2546047_2547633 or NZ_CP032707_1_33795_33058.
- H+ + NADH + trans-2,3-Dehydroacyl-[acyl-carrier protein] -> NAD + Acyl-[acyl-carrier protein] in the cytosol. acyl-[acyl-carrier-protein]:NAD+ oxidoreductase (EC 1.3.1.9), encoded by NZ_CP032707_1_1225646_1224900.
- R-3-hydroxypalmitoyl-acyl-carrierprotein- <-> H2O + 2-Hexadecenoyl-[acyl-carrier protein] in the cytosol. (3R)-3-Hydroxypalmitoyl-[acyl-carrier protein] hydro-lyase (EC 4.2.1.59, 4.2.1.58, 4.2.1.60, 4.2.1.61), encoded by NZ_CP032707_1_980989_981471.
- H+ + NADH + (2E)-Octadecenoyl-[acp] -> NAD + Stearoyl-[acyl-carrier protein] in the cytosol. rxn07579 (EC 1.3.1.9), encoded by NZ_CP032707_1_1225646_1224900.
- H+ + Malonyl-acyl-carrierprotein- + cis-dec-3-enoyl-[acyl-carrier protein] -> CO2 + ACP + 3-oxo-cis-dodec-5-enoyl-[acyl-carrier protein] in the cytosol. 3-oxoacyl-[acyl-carrier-protein] synthase (n-C12:1) (EC 2.3.1.179, 2.3.1.41), encoded by NZ_CP032707_1_2507340_2506090 or NZ_CP032707_1_32510_31239 or NZ_CP032707_1_981574_982797.
- H+ + NADPH + 3-oxo-cis-dodec-5-enoyl-[acyl-carrier protein] <-> NADP + (R)-3-hydroxy-cis-dodec-5-enoyl-[acyl-carrier protein] in the cytosol. 3-oxoacyl-[acyl-carrier-protein] reductase (n-C12:1) (EC 1.1.1.100), encoded by NZ_CP032707_1_33795_33058.
- (R)-3-hydroxy-cis-dodec-5-enoyl-[acyl-carrier protein] -> H2O + trans-3-cis-5-dodecenoyl-[acyl-carrier protein] in the cytosol. 3-hydroxyacyl-[acyl-carrier-protein] dehydratase (n-C12:1) (EC 4.2.1.59, 4.2.1.58, 4.2.1.60, 4.2.1.61), encoded by NZ_CP032707_1_980989_981471.
- H+ + NADH + trans-3-cis-5-dodecenoyl-[acyl-carrier protein] <-> NAD + cis-dodec-5-enoyl-[acyl-carrier protein] in the cytosol. enoyl-[acyl-carrier-protein] reductase (NADH) (n-C12:1) (EC 1.3.1.9), encoded by NZ_CP032707_1_1225646_1224900.
- H+ + Malonyl-acyl-carrierprotein- + cis-dodec-5-enoyl-[acyl-carrier protein] -> CO2 + ACP + 3-oxo-cis-myristol-7-eoyl-[acyl-carrier protein] in the cytosol. 3-oxoacyl-[acyl-carrier-protein] synthase (n-C14:1) (EC 2.3.1.179, 2.3.1.41), encoded by NZ_CP032707_1_2507340_2506090 or NZ_CP032707_1_32510_31239 or NZ_CP032707_1_981574_982797.
- H+ + NADPH + 3-oxo-cis-myristol-7-eoyl-[acyl-carrier protein] <-> NADP + (R)-3-hydroxy-cis-myristol-7-eoyl-[acyl-carrier protein] in the cytosol. 3-oxoacyl-[acyl-carrier-protein] reductase (n-C14:1) (EC 1.1.1.100), encoded by NZ_CP032707_1_33795_33058.
- (R)-3-hydroxy-cis-myristol-7-eoyl-[acyl-carrier protein] -> H2O + trans-3-cis-7-myristoleoyl-[acyl-carrier protein] in the cytosol. 3-hydroxyacyl-[acyl-carrier-protein] dehydratase (n-C14:1) (EC 4.2.1.59, 4.2.1.58, 4.2.1.60, 4.2.1.61), encoded by NZ_CP032707_1_980989_981471.
- H+ + NADH + trans-3-cis-7-myristoleoyl-[acyl-carrier protein] <-> NAD + Tetradecenoyl-ACP in the cytosol. enoyl-[acyl-carrier-protein] reductase (NADH) (n-C14:1) (EC 1.3.1.9), encoded by NZ_CP032707_1_1225646_1224900.
- H+ + Malonyl-acyl-carrierprotein- + Tetradecenoyl-ACP -> CO2 + ACP + 3-oxo-cis-palm-9-eoyl-[acyl-carrier protein] in the cytosol. 3-oxoacyl-[acyl-carrier-protein] synthase (n-C16:1) (EC 2.3.1.179, 2.3.1.41), encoded by NZ_CP032707_1_2507340_2506090 or NZ_CP032707_1_32510_31239 or NZ_CP032707_1_981574_982797.
- H+ + NADPH + 3-oxo-cis-palm-9-eoyl-[acyl-carrier protein] <-> NADP + (R)-3-hydroxy-cis-palm-9-eoyl-[acyl-carrier protein] in the cytosol. 3-oxoacyl-[acyl-carrier-protein] reductase (n-C16:1) (EC 1.1.1.100), encoded by NZ_CP032707_1_33795_33058.
- (R)-3-hydroxy-cis-palm-9-eoyl-[acyl-carrier protein] -> H2O + trans-3-cis-9-palmitoleoyl-[acyl-carrier protein] in the cytosol. 3-hydroxyacyl-[acyl-carrier-protein] dehydratase (n-C16:1) (EC 4.2.1.59, 4.2.1.58, 4.2.1.60, 4.2.1.61), encoded by NZ_CP032707_1_980989_981471.
- H+ + NADH + trans-3-cis-9-palmitoleoyl-[acyl-carrier protein] <-> NAD + Hexadecenoyl-ACP in the cytosol. enoyl-[acyl-carrier-protein] reductase (NADH) (n-C16:1) (EC 1.3.1.9), encoded by NZ_CP032707_1_1225646_1224900.
- H+ + Malonyl-acyl-carrierprotein- + Hexadecenoyl-ACP -> CO2 + ACP + 3-oxo-cis-vacc-11-enoyl-[acyl-carrier protein] in the cytosol. 3-oxoacyl-[acyl-carrier-protein] synthase (n-C18:1) (EC 2.3.1.179, 2.3.1.41), encoded by NZ_CP032707_1_2507340_2506090 or NZ_CP032707_1_32510_31239 or NZ_CP032707_1_981574_982797.
- H+ + NADPH + 3-oxo-cis-vacc-11-enoyl-[acyl-carrier protein] <-> NADP + (R)-3-hydroxy-cis-vacc-11-enoyl-[acyl-carrier protein] in the cytosol. 3-oxoacyl-[acyl-carrier-protein] reductase (n-C18:1) (EC 1.1.1.100), encoded by NZ_CP032707_1_33795_33058.
- (R)-3-hydroxy-cis-vacc-11-enoyl-[acyl-carrier protein] -> H2O + trans-3-cis-11-vacceoyl-[acyl-carrier protein] in the cytosol. 3-hydroxyacyl-[acyl-carrier-protein] dehydratase (n-C18:1) (EC 4.2.1.59, 4.2.1.58, 4.2.1.60, 4.2.1.61), encoded by NZ_CP032707_1_980989_981471.
- H+ + NADH + trans-3-cis-11-vacceoyl-[acyl-carrier protein] <-> NAD + Octadecenoyl-ACP in the cytosol. enoyl-[acyl-carrier-protein] reductase (NADH) (n-C18:1) (EC 1.3.1.9), encoded by NZ_CP032707_1_1225646_1224900.
- 12 H+ + 8 NADPH + 4 Malonyl-acyl-carrierprotein- + Iso-C6:0 ACP -> 4 H2O + 4 CO2 + 8 NADP + 4 ACP + Iso-C14:0 ACP in the cytosol. b-ketoacyl synthetase (Iso-C14:0) (EC 2.3.1.179, 2.3.1.41), encoded by NZ_CP032707_1_2507340_2506090 or NZ_CP032707_1_32510_31239 or NZ_CP032707_1_981574_982797.
- 12 H+ + 8 NADPH + 4 Malonyl-acyl-carrierprotein- + Iso-C7:0 ACP -> 4 H2O + 4 CO2 + 8 NADP + 4 ACP + iso-C15:0 ACP in the cytosol. b-ketoacyl synthetase (Iso-C15:0) (EC 2.3.1.179, 2.3.1.41), encoded by NZ_CP032707_1_2507340_2506090 or NZ_CP032707_1_32510_31239 or NZ_CP032707_1_981574_982797.
- 15 H+ + 10 NADPH + 5 Malonyl-acyl-carrierprotein- + Fatty Acid (n-C5:0 ACP) -> 5 H2O + 5 CO2 + 10 NADP + 5 ACP + pentadecanoyl-ACP (n-C15:0ACP) in the cytosol. b-ketoacyl synthetase (C15:0) (EC 2.3.1.179, 2.3.1.41), encoded by NZ_CP032707_1_2507340_2506090 or NZ_CP032707_1_32510_31239 or NZ_CP032707_1_981574_982797.
- 15 H+ + 10 NADPH + 5 Malonyl-acyl-carrierprotein- + Iso-C6:0 ACP -> 5 H2O + 5 CO2 + 10 NADP + 5 ACP + Iso-C16:0 ACP in the cytosol. b-ketoacyl synthetase (Iso-C16:0) (EC 2.3.1.179, 2.3.1.41), encoded by NZ_CP032707_1_2507340_2506090 or NZ_CP032707_1_32510_31239 or NZ_CP032707_1_981574_982797.
- 18 H+ + 12 NADPH + 6 Malonyl-acyl-carrierprotein- + Fatty Acid (n-C5:0 ACP) -> 6 H2O + 6 CO2 + 12 NADP + 6 ACP + heptadecanoyl-ACP (n-C17:0ACP) in the cytosol. b-ketoacyl synthetase (C17:0) (EC 2.3.1.179, 2.3.1.41), encoded by NZ_CP032707_1_2507340_2506090 or NZ_CP032707_1_32510_31239 or NZ_CP032707_1_981574_982797.
- H+ + Malonyl-acyl-carrierprotein- -> CO2 + Acetyl-ACP in the cytosol. MALONYL-ACPDECARBOX-RXN (EC 2.3.1.179, 2.3.1.41), encoded by NZ_CP032707_1_2507340_2506090 or NZ_CP032707_1_32510_31239 or NZ_CP032707_1_981574_982797.
- H+ + Malonyl-acyl-carrierprotein- + Acetyl-ACP -> CO2 + Acetoacetyl-ACP + ACP in the cytosol. Acyl-[acyl-carrier-protein]:malonyl-[acyl-carrier-protein] C-acyltransferase (decarboxylating) (EC 2.3.1.179, 2.3.1.41), encoded by NZ_CP032707_1_187914_189416 or NZ_CP032707_1_2507340_2506090 or NZ_CP032707_1_2546047_2547633 or NZ_CP032707_1_2792809_2791844 or NZ_CP032707_1_32510_31239 or NZ_CP032707_1_981574_982797.

Genes: NZ_CP032707_1_136139_135027, NZ_CP032707_1_1225646_1224900, NZ_CP032707_1_187914_189416, NZ_CP032707_1_2546047_2547633, NZ_CP032707_1_980989_981471, NZ_CP032707_1_33795_33058, NZ_CP032707_1_2507340_2506090, NZ_CP032707_1_2792809_2791844, NZ_CP032707_1_32510_31239, NZ_CP032707_1_981574_982797